One subsystem of Mycobacterium_fortuitum_subsp_fortuitum_DSM_46621 (opencobra/cobratoolbox), a genome-scale metabolic model of Mycolicibacterium fortuitum: 34 reactions and 32 genes.

1. Cobinamide adenyltransferase, EC 2.5.1.17
   H+ + ATP + Cobinamide <=> Adenosyl cobinamide + triphosphate(5-)  (cytosol)
   Genes: g.25575.CDS.5837 or g.25575.CDS.4266

2. Adenosyl cobinamide kinase, EC 2.7.1.156
   ATP + Adenosyl cobinamide => H+ + Adenosyl cobinamide phosphate + ADP  (cytosol)
   Genes: g.25575.CDS.4945

3. Adenosyl cobinamide phosphate guanyltransferase, EC 2.7.7.62
   H+ + Adenosyl cobinamide phosphate + GTP => Diphosphate + Adenosine-GDP-cobinamide  (cytosol)
   Genes: 1214102.3.peg.4378

4. Adenosylcobalamin 5-phosphate synthase, EC 2.7.8.26
   Adenosine-GDP-cobinamide + N1-(alpha-D-ribosyl)-5,6-dimethylbenzimidazole => H+ + Adenosylcobalamin + GMP  (cytosol)
   Genes: 1214102.3.peg.5871

5. Adenosyl cobinamide kinase (GTP)
   GTP + Adenosyl cobinamide => H+ + Adenosyl cobinamide phosphate + GDP  (cytosol)
   Genes: g.25575.CDS.4945

6. precorrin-6A reductase, EC 1.3.1.54
   H+ + NADPH + cobalt-precorrin 6 => NADP+ + cobalt-dihydro-precorrin 6  (cytosol)
   Genes: 1214102.3.peg.5172

7. precorrin-6Y C5,15-methyltransferase (decarboxylating), EC 2.1.1.132
   2 S-Adenosyl-L-methionine + cobalt-dihydro-precorrin 6 => H+ + CO2 + 2 S-Adenosyl-L-homocysteine + cobalt-precorrin 8  (cytosol)
   Genes: 1214102.3.peg.5174

8. S adenosyl L methionine precorrin 1 C methyltransferase
   S-Adenosyl-L-methionine + Precorrin 1 <=> S-Adenosyl-L-homocysteine + dihydrosirohydrochlorin  (cytosol)
   Genes: g.25575.CDS.4516 or g.25575.CDS.1984

9. S adenosyl L methionine uroporphyrinogen III C methyltransferase
   S-Adenosyl-L-methionine + Uroporphyrinogen III <=> H+ + S-Adenosyl-L-homocysteine + Precorrin 1  (cytosol)
   Genes: g.25575.CDS.1984 or g.25575.CDS.4516

10. precorrin-2 C20-methyltransferase, EC 2.1.1.130
   S-Adenosyl-L-methionine + dihydrosirohydrochlorin => H+ + S-Adenosyl-L-homocysteine + Precorrin 3 A  (cytosol)
   Genes: g.25575.CDS.5090

11. Cobalamin biosynthesis protein CobG
   0.5 O2 + H+ + Precorrin 3 A <=> Precorrin 3B  (cytosol)
   Genes: g.25575.CDS.5353

12. precorrin-3B C17-methyltransferase, EC 2.1.1.131
   S-Adenosyl-L-methionine + Precorrin 3B => 3 H+ + S-Adenosyl-L-homocysteine + Precorrin 4  (cytosol)
   Genes: g.25575.CDS.5090

13. precorrin-4 C11-methyltransferase, EC 2.1.1.133
   S-Adenosyl-L-methionine + Precorrin 4 => H+ + S-Adenosyl-L-homocysteine + Precorrin 5  (cytosol)
   Genes: g.25575.CDS.5282

14. Precorrin 5 <=> Precorrin 6X, EC 2.1.1.152
   H2O + S-Adenosyl-L-methionine + Precorrin 5 => H+ + S-Adenosyl-L-homocysteine + acetate + Precorrin 6A  (cytosol)
   Genes: g.25575.CDS.1665

15. precorrin-6A reductase, EC 1.3.1.54
   H+ + NADPH + Precorrin 6A => NADP+ + Precorrin 6B  (cytosol)
   Genes: g.25575.CDS.5484

16. precorrin-6Y C5,15-methyltransferase (decarboxylating), EC 2.1.1.132
   2 S-Adenosyl-L-methionine + Precorrin 6B => 2 H+ + CO2 + 2 S-Adenosyl-L-homocysteine + Precorrin 8  (cytosol)
   Genes: g.25575.CDS.5296 or g.25575.CDS.5296

17. precorrin-8X methylmutase, EC 5.4.99.61
   H+ + Precorrin 8 => Hydrogenobyrinate  (cytosol)
   Genes: g.25575.CDS.5433 or g.25575.CDS.1156

18. Hydrogenobyrinate  <=> Hydrogenobyrinate a,c diamide
   H2O + 2 ATP + 2 L-glutamine + Hydrogenobyrinate => H+ + 2 L-glutamate(1-) + Diphosphate + 2 ADP + Hydrogenobyrinate a,c diamide  (cytosol)
   Genes: g.25575.CDS.4241

19. cobaltochelatase, EC 6.6.1.2
   H2O + ATP + Co2+ + Hydrogenobyrinate a,c diamide => 3 H+ + phosphate + ADP + Cob(II)yrinate a,c diamide  (cytosol)
   Genes: 1214102.3.peg.4890

20. cob(II)yrinic acid a,c-diamide reductase
   NADH + 2 Cob(II)yrinate a,c diamide => H+ + NAD+ + 2 Cob(I)yrinate a,c diamide  (cytosol)
   Genes: 1214102.3.peg.4889 or 1214102.3.peg.5150

21. cob(I)yrinic acid a,c-diamide adenosyltransferase, EC 2.5.1.17
   H+ + ATP + Cob(I)yrinate a,c diamide => Adenosyl cobyrinate diamide + triphosphate(5-)  (cytosol)
   Genes: 1214102.3.peg.4889 or 1214102.3.peg.5150

22. adenosylcobyric acid synthase (glutamine-hydrolysing), EC 6.3.5.10
   4 H2O + 4 ATP + 4 L-glutamine + Adenosyl cobyrinate diamide => 4 H+ + 4 phosphate + 4 L-glutamate(1-) + 4 ADP + adenosyl-cobyric acid  (cytosol)
   Genes: 1214102.3.peg.3537

23. adenosylcobinamide-phosphate synthase, EC 6.3.1.10
   ATP + adenosyl-cobyric acid + 1-Aminopropan-2-ol => H+ + phosphate + ADP + Adenosyl cobinamide  (cytosol)
   Genes: g.25575.CDS.2006

24. adenosylcobinamide-phosphate synthase, EC 6.3.1.10
   ATP + adenosyl-cobyric acid + D-1-Aminopropan-2-ol O-phosphate => H+ + phosphate + Adenosyl cobinamide phosphate + ADP  (cytosol)
   Genes: 1214102.3.peg.2546

25. sirohydrochlorin cobaltochelatase, EC 4.99.1.3
   Co2+ + dihydrosirohydrochlorin => 3 H+ + cobalt-precorrin 2  (cytosol)
   Genes: 1214102.3.peg.4887

26. precorrin-2 C20-methyltransferase, EC 2.1.1.151
   S-Adenosyl-L-methionine + cobalt-precorrin 2 => H+ + S-Adenosyl-L-homocysteine + cobalt-precorrin 3  (cytosol)
   Genes: 1214102.3.peg.5167

27. precorrin-3B C17-methyltransferase, EC 2.1.1.131
   S-Adenosyl-L-methionine + cobalt-precorrin 3 => S-Adenosyl-L-homocysteine + cobalt-precorrin 4  (cytosol)
   Genes: 1214102.3.peg.5167

28. precorrin-4 C11-methyltransferase, EC 2.1.1.133
   S-Adenosyl-L-methionine + cobalt-precorrin 4 => H+ + S-Adenosyl-L-homocysteine + cobalt-precorrin 5  (cytosol)
   Genes: 1214102.3.peg.5173

29. sirohydrochlorin dehydrogenase (NAD), EC 1.3.1.76
   NAD+ + dihydrosirohydrochlorin => NADH + H+ + sirohydrochlorin  (cytosol)
   Genes: unknown gene

30. sirohydrochlorin ferrochelatase, EC 4.99.1.4
   Fe2+ + sirohydrochlorin => 3 H+ + Siroheme  (cytosol)
   Genes: g.25575.CDS.2574 or g.25575.CDS.107 or g.25575.CDS.4516

31. precorrin-8X methylmutase, EC 5.4.99.60
   cobalt-precorrin 8 <=> Cobyrinate  (cytosol)
   Genes: 1214102.3.peg.5166

32. Cob(II)yrinate a,c-diamide synthase (glutamine-hydrolysing)
   H2O + 2 ATP + 2 L-glutamine + Cobyrinate => H+ + 2 L-glutamate(1-) + Diphosphate + 2 ADP + Cob(II)yrinate a,c diamide  (cytosol)
   Genes: 1214102.3.peg.4888

33. alpha-ribazole 5-phosphate phosphatase, EC 3.1.3.73
   H2O + N1-(5-Phospho-alpha-D-ribosyl)-5,6-dimethylbenzimidazole => phosphate + N1-(alpha-D-ribosyl)-5,6-dimethylbenzimidazole  (cytosol)
   Genes: unknown gene

34. threonine-phosphate decarboxylase
   H+ + L-Threonine O-3-phosphate => CO2 + D-1-Aminopropan-2-ol O-phosphate  (cytosol)
   Genes: g.25575.CDS.2918

Genes: 1214102.3.peg.4378, g.25575.CDS.2006, 1214102.3.peg.2546, 1214102.3.peg.3537, g.25575.CDS.4945, 1214102.3.peg.5871, g.25575.CDS.5837, g.25575.CDS.4266, 1214102.3.peg.4890, 1214102.3.peg.5167, 1214102.3.peg.5173, 1214102.3.peg.5174, 1214102.3.peg.5172, 1214102.3.peg.5166, 1214102.3.peg.4889, 1214102.3.peg.5150, 1214102.3.peg.4888, g.25575.CDS.4516, g.25575.CDS.1984, g.25575.CDS.5282, g.25575.CDS.5090, g.25575.CDS.5484, g.25575.CDS.5296, g.25575.CDS.5433, g.25575.CDS.1156, g.25575.CDS.5353, g.25575.CDS.1665, g.25575.CDS.4241, 1214102.3.peg.4887, g.25575.CDS.2574, g.25575.CDS.107, g.25575.CDS.2918

Subsystem: Vitamin B12 metabolism